A KEGG organism pathway
Organism: Xanthomonas citri pv. citri MN11 (Prokaryotes > Bacteria > other Gammaproteobacteria > Xanthomonas)
Genes are placed on KEGG's reference pathway by orthology. The organism may not use every step.

Reaction sequence 1:
Step 1: Pyruvate => (S)-2-Acetolactate. (S)-2-Acetolactate + CO2 <=> 2 Pyruvate (R00226, EC 2.2.1.6). Catalysed by acetolactate synthase I/II/III large subunit: J163_03612; acetolactate synthase II small subunit: J163_03613.
Step 2: (S)-2-Acetolactate <=> 3-Hydroxy-3-methyl-2-oxobutanoic acid (R05071, EC 1.1.1.86). Catalysed by ketol-acid reductoisomerase: J163_03611.
Step 3: 3-Hydroxy-3-methyl-2-oxobutanoic acid => (R)-2,3-Dihydroxy-3-methylbutanoate. (R)-2,3-Dihydroxy-3-methylbutanoate + NADP+ <=> 3-Hydroxy-3-methyl-2-oxobutanoic acid + NADPH + H+ (R04440, EC 1.1.1.86). Catalysed by ketol-acid reductoisomerase: J163_03611.
  Alternative to steps 2-3: (S)-2-Acetolactate => (R)-2,3-Dihydroxy-3-methylbutanoate. (R)-2,3-Dihydroxy-3-methylbutanoate + NADP+ <=> (S)-2-Acetolactate + NADPH + H+ (R04439, EC 1.1.1.86). Catalysed by ketol-acid reductoisomerase: J163_03611.
Step 4: (R)-2,3-Dihydroxy-3-methylbutanoate => 3-Methyl-2-oxobutanoic acid. (R)-2,3-Dihydroxy-3-methylbutanoate <=> 3-Methyl-2-oxobutanoic acid + H2O (R04441, EC 4.2.1.9). Catalysed by dihydroxy-acid dehydratase: J163_00462.
Step 5: 3-Methyl-2-oxobutanoic acid <=> L-Valine. L-Valine + 2-Oxoglutarate <=> 3-Methyl-2-oxobutanoic acid + L-Glutamate (R01214, EC 2.6.1.42). Catalysed by branched-chain amino acid aminotransferase: J163_01049.
Step 6: New starting compound: 2-Oxobutanoate => (S)-2-Aceto-2-hydroxybutanoate. Pyruvate + 2-Oxobutanoate <=> (S)-2-Aceto-2-hydroxybutanoate + CO2 (R08648, EC 2.2.1.6). Catalysed by acetolactate synthase I/II/III large subunit: J163_03612; acetolactate synthase II small subunit: J163_03613.
Step 7: (S)-2-Aceto-2-hydroxybutanoate <=> (R)-3-Hydroxy-3-methyl-2-oxopentanoate (R05069, EC 1.1.1.86). Catalysed by ketol-acid reductoisomerase: J163_03611.
Step 8: (R)-3-Hydroxy-3-methyl-2-oxopentanoate => (R)-2,3-Dihydroxy-3-methylpentanoate. (R)-2,3-Dihydroxy-3-methylpentanoate + NADP+ <=> (R)-3-Hydroxy-3-methyl-2-oxopentanoate + NADPH + H+ (R05068, EC 1.1.1.86). Catalysed by ketol-acid reductoisomerase: J163_03611.
Step 9: (R)-2,3-Dihydroxy-3-methylpentanoate => (S)-3-Methyl-2-oxopentanoic acid. (R)-2,3-Dihydroxy-3-methylpentanoate <=> (S)-3-Methyl-2-oxopentanoic acid + H2O (R05070, EC 4.2.1.9). Catalysed by dihydroxy-acid dehydratase: J163_00462.
Step 10: (S)-3-Methyl-2-oxopentanoic acid <=> L-Isoleucine. L-Isoleucine + 2-Oxoglutarate <=> (S)-3-Methyl-2-oxopentanoic acid + L-Glutamate (R02199, EC 2.6.1.42). Catalysed by branched-chain amino acid aminotransferase: J163_01049.

Reaction sequence 2:
Step 1: L-Aspartate => 4-Phospho-L-aspartate. ATP + L-Aspartate <=> ADP + 4-Phospho-L-aspartate (R00480, EC 2.7.2.4). Catalysed by bifunctional aspartokinase / homoserine dehydrogenase 1: J163_01964; bifunctional diaminopimelate decarboxylase / aspartate kinase: J163_03071.
Step 2: 4-Phospho-L-aspartate => L-Aspartate 4-semialdehyde. L-Aspartate 4-semialdehyde + Orthophosphate + NADP+ <=> 4-Phospho-L-aspartate + NADPH + H+ (R02291, EC 1.2.1.11). Catalysed by aspartate-semialdehyde dehydrogenase: J163_02888.
Step 3: L-Aspartate 4-semialdehyde => (2S,4S)-4-Hydroxy-2,3,4,5-tetrahydrodipicolinate. L-Aspartate 4-semialdehyde + Pyruvate <=> (2S,4S)-4-Hydroxy-2,3,4,5-tetrahydrodipicolinate + H2O (R10147, EC 4.3.3.7). Catalysed by 4-hydroxy-tetrahydrodipicolinate synthase: J163_01902.
Step 4: (2S,4S)-4-Hydroxy-2,3,4,5-tetrahydrodipicolinate => 2,3,4,5-Tetrahydrodipicolinate. 2,3,4,5-Tetrahydrodipicolinate + NAD+ + H2O <=> (2S,4S)-4-Hydroxy-2,3,4,5-tetrahydrodipicolinate + NADH + H+ (R04198, EC 1.17.1.8). Catalysed by 4-hydroxy-tetrahydrodipicolinate reductase: J163_02004. Alternatively: 2,3,4,5-Tetrahydrodipicolinate + NADP+ + H2O <=> (2S,4S)-4-Hydroxy-2,3,4,5-tetrahydrodipicolinate + NADPH + H+ (R04199, EC 1.17.1.8). Catalysed by 4-hydroxy-tetrahydrodipicolinate reductase: J163_02004.
Step 5: 2,3,4,5-Tetrahydrodipicolinate => N-Succinyl-2-L-amino-6-oxoheptanedioate. Succinyl-CoA + 2,3,4,5-Tetrahydrodipicolinate + H2O <=> CoA + N-Succinyl-2-L-amino-6-oxoheptanedioate (R04365, EC 2.3.1.117). Catalysed by 2,3,4,5-tetrahydropyridine-2,6-dicarboxylate N-succinyltransferase: J163_01573.
Step 6: N-Succinyl-2-L-amino-6-oxoheptanedioate => N-Succinyl-LL-2,6-diaminoheptanedioate. N-Succinyl-LL-2,6-diaminoheptanedioate + 2-Oxoglutarate <=> N-Succinyl-2-L-amino-6-oxoheptanedioate + L-Glutamate (R04475, EC 2.6.1.17). Catalysed by acetylornithine/N-succinyldiaminopimelate aminotransferase: J163_03588.
Step 7: N-Succinyl-LL-2,6-diaminoheptanedioate => LL-2,6-Diaminoheptanedioate. N-Succinyl-LL-2,6-diaminoheptanedioate + H2O <=> Succinate + LL-2,6-Diaminoheptanedioate (R02734, EC 3.5.1.18). Catalysed by succinyl-diaminopimelate desuccinylase: J163_01575.
Step 8: LL-2,6-Diaminoheptanedioate <=> meso-2,6-Diaminoheptanedioate (R02735, EC 5.1.1.7). Catalysed by diaminopimelate epimerase: J163_00751.
Step 9: meso-2,6-Diaminoheptanedioate => L-Lysine. meso-2,6-Diaminoheptanedioate <=> L-Lysine + CO2 (R00451, EC 4.1.1.20). Catalysed by diaminopimelate decarboxylase: J163_03338; bifunctional diaminopimelate decarboxylase / aspartate kinase: J163_03071.

Reaction sequence 3:
Step 1: 5-Phospho-alpha-D-ribose 1-diphosphate => 1-(5-Phospho-D-ribosyl)-ATP. 1-(5-Phospho-D-ribosyl)-ATP + Diphosphate <=> ATP + 5-Phospho-alpha-D-ribose 1-diphosphate (R01071, EC 2.4.2.17). Catalysed by ATP phosphoribosyltransferase: J163_01972.
Step 2: 1-(5-Phospho-D-ribosyl)-ATP => Phosphoribosyl-AMP. 1-(5-Phospho-D-ribosyl)-ATP + H2O <=> Phosphoribosyl-AMP + Diphosphate (R04035, EC 3.6.1.31). Catalysed by phosphoribosyl-AMP cyclohydrolase / phosphoribosyl-ATP pyrophosphohydrolase: J163_01979.
Step 3: Phosphoribosyl-AMP => 5-(5-Phospho-D-ribosylaminoformimino)-1-(5-phosphoribosyl)-imidazole-4-carboxamide. Phosphoribosyl-AMP + H2O <=> 5-(5-Phospho-D-ribosylaminoformimino)-1-(5-phosphoribosyl)-imidazole-4-carboxamide (R04037, EC 3.5.4.19). Catalysed by phosphoribosyl-AMP cyclohydrolase / phosphoribosyl-ATP pyrophosphohydrolase: J163_01979.
Step 4: 5-(5-Phospho-D-ribosylaminoformimino)-1-(5-phosphoribosyl)-imidazole-4-carboxamide <=> N-(5'-Phospho-D-1'-ribulosylformimino)-5-amino-1-(5''-phospho-D-ribosyl)-4-imidazolecarboxamide (R04640, EC 5.3.1.16). Catalysed by phosphoribosylformimino-5-aminoimidazole carboxamide ribotide isomerase: J163_01977.
Step 5: N-(5'-Phospho-D-1'-ribulosylformimino)-5-amino-1-(5''-phospho-D-ribosyl)-4-imidazolecarboxamide => D-erythro-1-(Imidazol-4-yl)glycerol 3-phosphate. N-(5'-Phospho-D-1'-ribulosylformimino)-5-amino-1-(5''-phospho-D-ribosyl)-4-imidazolecarboxamide + L-Glutamine <=> D-erythro-1-(Imidazol-4-yl)glycerol 3-phosphate + 1-(5'-Phosphoribosyl)-5-amino-4-imidazolecarboxamide + L-Glutamate (R04558, EC 4.3.2.10). Catalysed by imidazole glycerol-phosphate synthase subunit HisF: J163_01978; imidazole glycerol-phosphate synthase subunit HisH: J163_01976.
Step 6: D-erythro-1-(Imidazol-4-yl)glycerol 3-phosphate => 3-(Imidazol-4-yl)-2-oxopropyl phosphate. D-erythro-1-(Imidazol-4-yl)glycerol 3-phosphate <=> 3-(Imidazol-4-yl)-2-oxopropyl phosphate + H2O (R03457, EC 4.2.1.19). Catalysed by imidazoleglycerol-phosphate dehydratase / histidinol-phosphatase: J163_01975.
Step 7: 3-(Imidazol-4-yl)-2-oxopropyl phosphate => L-Histidinol phosphate. L-Histidinol phosphate + 2-Oxoglutarate <=> 3-(Imidazol-4-yl)-2-oxopropyl phosphate + L-Glutamate (R03243, EC 2.6.1.9). Catalysed by histidinol-phosphate aminotransferase: J163_01776, J163_01974, J163_03582.
Step 8: L-Histidinol phosphate => L-Histidinol. L-Histidinol phosphate + H2O <=> L-Histidinol + Orthophosphate (R03013, EC 3.1.3.15). Catalysed by imidazoleglycerol-phosphate dehydratase / histidinol-phosphatase: J163_01975.
Step 9: L-Histidinol => L-Histidinal. L-Histidinol + NAD+ <=> L-Histidinal + NADH + H+ (R03012, EC 1.1.1.23). Catalysed by histidinol dehydrogenase: J163_01973.
Step 10: L-Histidinal => L-Histidine. L-Histidinal + H2O + NAD+ <=> L-Histidine + NADH + H+ (R01163, EC 1.1.1.23). Catalysed by histidinol dehydrogenase: J163_01973.

Reaction sequence 4:
Step 1: L-Glutamate => N-Acetyl-L-glutamate. Acetyl-CoA + L-Glutamate <=> CoA + N-Acetyl-L-glutamate (R00259, EC 2.3.1.1). Catalysed by bifunctional N-acetylglutamate synthase/kinase: J163_02505.
Step 2: N-Acetyl-L-glutamate => N-Acetyl-L-glutamate 5-phosphate. ATP + N-Acetyl-L-glutamate <=> ADP + N-Acetyl-L-glutamate 5-phosphate (R02649, EC 2.7.2.8). Catalysed by bifunctional N-acetylglutamate synthase/kinase: J163_02505.
Step 3: N-Acetyl-L-glutamate 5-phosphate => N-Acetyl-L-glutamate 5-semialdehyde. N-Acetyl-L-glutamate 5-semialdehyde + Orthophosphate + NADP+ <=> N-Acetyl-L-glutamate 5-phosphate + NADPH + H+ (R03443, EC 1.2.1.38). Catalysed by N-acetyl-gamma-glutamyl-phosphate reductase: J163_02503.
Step 4: N-Acetyl-L-glutamate 5-semialdehyde => N-Acetylornithine. N-Acetylornithine + 2-Oxoglutarate <=> N-Acetyl-L-glutamate 5-semialdehyde + L-Glutamate (R02283, EC 2.6.1.11). Catalysed by acetylornithine/N-succinyldiaminopimelate aminotransferase: J163_03588.
Step 5: N-Acetylornithine + Carbamoyl phosphate => N-Acetyl-L-citrulline. Carbamoyl phosphate + N-Acetylornithine <=> Orthophosphate + N-Acetyl-L-citrulline (R07245, EC 2.1.3.9). Catalysed by N-acetylornithine carbamoyltransferase: J163_02509.
Step 6: N-Acetyl-L-citrulline => L-Citrulline. N-Acetyl-L-citrulline + H2O <=> Acetate + L-Citrulline (R09107, EC 3.5.1.16). Catalysed by acetylornithine deacetylase: J163_02506.
Step 7: L-Citrulline + L-Aspartate => N-(L-Arginino)succinate. ATP + L-Citrulline + L-Aspartate <=> AMP + Diphosphate + N-(L-Arginino)succinate (R01954, EC 6.3.4.5). Catalysed by argininosuccinate synthase: J163_02508.
Step 8: N-(L-Arginino)succinate => L-Arginine + Fumarate. N-(L-Arginino)succinate <=> Fumarate + L-Arginine (R01086, EC 4.3.2.1). Catalysed by argininosuccinate lyase: J163_02502.

Reaction sequence 5:
Step 1: Phosphoenolpyruvate + D-Erythrose 4-phosphate => 2-Dehydro-3-deoxy-D-arabino-heptonate 7-phosphate. Phosphoenolpyruvate + D-Erythrose 4-phosphate + H2O <=> 2-Dehydro-3-deoxy-D-arabino-heptonate 7-phosphate + Orthophosphate (R01826, EC 2.5.1.54). Catalysed by 3-deoxy-7-phosphoheptulonate synthase: J163_00663, J163_01123.
Step 2: 2-Dehydro-3-deoxy-D-arabino-heptonate 7-phosphate => 3-Dehydroquinate. 2-Dehydro-3-deoxy-D-arabino-heptonate 7-phosphate <=> 3-Dehydroquinate + Orthophosphate (R03083, EC 4.2.3.4). Catalysed by 3-dehydroquinate synthase: J163_03172.
Step 3: 3-Dehydroquinate => 3-Dehydroshikimate. 3-Dehydroquinate <=> 3-Dehydroshikimate + H2O (R03084, EC 4.2.1.10). Catalysed by 3-dehydroquinate dehydratase I: J163_04333; 3-dehydroquinate dehydratase II: J163_00650.
Step 4: 3-Dehydroshikimate => Shikimate. Shikimate + NADP+ <=> 3-Dehydroshikimate + NADPH + H+ (R02413, EC 1.1.1.25). Catalysed by shikimate dehydrogenase: J163_04161.
Step 5: Shikimate => Shikimate 3-phosphate. ATP + Shikimate <=> ADP + Shikimate 3-phosphate (R02412, EC 2.7.1.71). Catalysed by shikimate kinase: J163_03171.
Step 6: Shikimate 3-phosphate => 5-O-(1-Carboxyvinyl)-3-phosphoshikimate. Phosphoenolpyruvate + Shikimate 3-phosphate <=> Orthophosphate + 5-O-(1-Carboxyvinyl)-3-phosphoshikimate (R03460, EC 2.5.1.19). Catalysed by 3-phosphoshikimate 1-carboxyvinyltransferase: J163_01799.
Step 7: 5-O-(1-Carboxyvinyl)-3-phosphoshikimate => Chorismate. 5-O-(1-Carboxyvinyl)-3-phosphoshikimate <=> Chorismate + Orthophosphate (R01714, EC 4.2.3.5). Catalysed by chorismate synthase: J163_02890.

Reaction sequence 6:
Step 1: Chorismate => Anthranilate. Chorismate + Ammonia <=> Anthranilate + Pyruvate + H2O (R00985, EC 4.1.3.27). Catalysed by anthranilate synthase component I: J163_00595; anthranilate synthase component II: J163_00597. Alternatively: Chorismate + L-Glutamine <=> Anthranilate + Pyruvate + L-Glutamate (R00986, EC 4.1.3.27). Catalysed by anthranilate synthase component I: J163_00595; anthranilate synthase component II: J163_00597.
Step 2: Anthranilate => N-(5-Phospho-D-ribosyl)anthranilate. N-(5-Phospho-D-ribosyl)anthranilate + Diphosphate <=> Anthranilate + 5-Phospho-alpha-D-ribose 1-diphosphate (R01073, EC 2.4.2.18). Catalysed by anthranilate phosphoribosyltransferase: J163_00599.
Step 3: N-(5-Phospho-D-ribosyl)anthranilate <=> 1-(2-Carboxyphenylamino)-1-deoxy-D-ribulose 5-phosphate (R03509, EC 5.3.1.24). Catalysed by phosphoribosylanthranilate isomerase: J163_02883.
Step 4: 1-(2-Carboxyphenylamino)-1-deoxy-D-ribulose 5-phosphate => Indoleglycerol phosphate. 1-(2-Carboxyphenylamino)-1-deoxy-D-ribulose 5-phosphate <=> Indoleglycerol phosphate + CO2 + H2O (R03508, EC 4.1.1.48). Catalysed by indole-3-glycerol phosphate synthase: J163_00600.
Step 5: Indoleglycerol phosphate => L-Tryptophan. L-Serine + Indoleglycerol phosphate <=> L-Tryptophan + D-Glyceraldehyde 3-phosphate + H2O (R02722, EC 4.2.1.20). Catalysed by tryptophan synthase alpha chain: J163_02879; tryptophan synthase beta chain: J163_02881.

Reaction sequence 7:
Step 1: Glycerone phosphate <=> D-Glyceraldehyde 3-phosphate. D-Glyceraldehyde 3-phosphate <=> Glycerone phosphate (R01015, EC 5.3.1.1). Catalysed by triosephosphate isomerase (TIM): J163_02870.
Step 2: D-Glyceraldehyde 3-phosphate <=> 3-Phospho-D-glyceroyl phosphate. D-Glyceraldehyde 3-phosphate + Orthophosphate + NAD+ <=> 3-Phospho-D-glyceroyl phosphate + NADH + H+ (R01061, EC 1.2.1.12). Catalysed by glyceraldehyde 3-phosphate dehydrogenase (phosphorylating): J163_03510.
Step 3: 3-Phospho-D-glyceroyl phosphate <=> 3-Phospho-D-glycerate. ATP + 3-Phospho-D-glycerate <=> ADP + 3-Phospho-D-glyceroyl phosphate (R01512, EC 2.7.2.3). Catalysed by phosphoglycerate kinase: J163_03505.
Step 4: 3-Phospho-D-glycerate <=> 2-Phospho-D-glycerate. 2-Phospho-D-glycerate <=> 3-Phospho-D-glycerate (R01518, EC 5.4.2.11). Catalysed by 2,3-bisphosphoglycerate-dependent phosphoglycerate mutase: J163_03040.
Step 5: 2-Phospho-D-glycerate <=> Phosphoenolpyruvate. 2-Phospho-D-glycerate <=> Phosphoenolpyruvate + H2O (R00658, EC 4.2.1.11). Catalysed by enolase 1/2/3: J163_01861.
Step 6: Phosphoenolpyruvate => Pyruvate. ATP + Pyruvate <=> ADP + Phosphoenolpyruvate (R00200, EC 2.7.1.40). Catalysed by pyruvate kinase: J163_03503.

Reaction sequence 8:
Step 1: L-Aspartate => 4-Phospho-L-aspartate. Reaction R00480 (J163_01964, J163_03071), as in step 1 of reaction sequence 2.
Step 2: 4-Phospho-L-aspartate => L-Aspartate 4-semialdehyde. Reaction R02291 (J163_02888), as in step 2 of reaction sequence 2.
Step 3: L-Aspartate 4-semialdehyde => L-Homoserine. L-Homoserine + NAD+ <=> L-Aspartate 4-semialdehyde + NADH + H+ (R01773, EC 1.1.1.3). Catalysed by homoserine dehydrogenase: J163_03199; bifunctional aspartokinase / homoserine dehydrogenase 1: J163_01964. Alternatively: L-Homoserine + NADP+ <=> L-Aspartate 4-semialdehyde + NADPH + H+ (R01775, EC 1.1.1.3). Catalysed by homoserine dehydrogenase: J163_03199; bifunctional aspartokinase / homoserine dehydrogenase 1: J163_01964.
Step 4: L-Homoserine => O-Phospho-L-homoserine. ATP + L-Homoserine <=> ADP + O-Phospho-L-homoserine (R01771, EC 2.7.1.39). Catalysed by homoserine kinase: J163_01965.
Step 5: O-Phospho-L-homoserine => L-Threonine. O-Phospho-L-homoserine + H2O <=> L-Threonine + Orthophosphate (R01466, EC 4.2.3.1). Catalysed by threonine synthase: J163_01967.

Reaction sequence 9:
Step 1: D-Fructose 6-phosphate + D-Glyceraldehyde 3-phosphate <=> D-Erythrose 4-phosphate + D-Xylulose 5-phosphate (R01067, EC 2.2.1.1). Catalysed by transketolase: J163_03530.
Step 2: D-Erythrose 4-phosphate + D-Fructose 6-phosphate <=> Sedoheptulose 7-phosphate + D-Glyceraldehyde 3-phosphate. Sedoheptulose 7-phosphate + D-Glyceraldehyde 3-phosphate <=> D-Erythrose 4-phosphate + D-Fructose 6-phosphate (R08575, EC 2.2.1.2). Catalysed by transaldolase: J163_01025.
Step 3: Sedoheptulose 7-phosphate + D-Glyceraldehyde 3-phosphate <=> D-Ribose 5-phosphate + D-Xylulose 5-phosphate (R01641, EC 2.2.1.1). Catalysed by transketolase: J163_03530.
Step 4: D-Xylulose 5-phosphate <=> D-Ribulose 5-phosphate. D-Ribulose 5-phosphate <=> D-Xylulose 5-phosphate (R01529, EC 5.1.3.1). Catalysed by ribulose-phosphate 3-epimerase: J163_00592.
Step 5: D-Ribulose 5-phosphate <=> D-Ribose 5-phosphate. D-Ribose 5-phosphate <=> D-Ribulose 5-phosphate (R01056, EC 5.3.1.6). Catalysed by ribose 5-phosphate isomerase A: J163_03572; ribose 5-phosphate isomerase B: J163_00283.

Reaction sequence 10:
Step 1: Oxaloacetate + Acetyl-CoA => Citrate. Citrate + CoA <=> Acetyl-CoA + H2O + Oxaloacetate (R00351, EC 2.3.3.1, 2.3.3.5). Catalysed by citrate synthase: J163_03547; 2-methylcitrate synthase: J163_01268.
Step 2: Citrate => Isocitrate. Citrate <=> cis-Aconitate + H2O (R01325, EC 4.2.1.3). Catalysed by aconitate hydratase: J163_02026; aconitate hydratase 2 / 2-methylisocitrate dehydratase: J163_02029. Then: Isocitrate <=> cis-Aconitate + H2O (R01900, EC 4.2.1.3). Catalysed by aconitate hydratase: J163_02026; aconitate hydratase 2 / 2-methylisocitrate dehydratase: J163_02029. Alternatively: Citrate <=> Isocitrate (R01324, EC 4.2.1.3). Catalysed by aconitate hydratase: J163_02026; aconitate hydratase 2 / 2-methylisocitrate dehydratase: J163_02029.
Step 3: Isocitrate => 2-Oxoglutarate. Isocitrate + NADP+ <=> Oxalosuccinate + NADPH + H+ (R01899, EC 1.1.1.42). Catalysed by isocitrate dehydrogenase: J163_03985. Then: Oxalosuccinate <=> 2-Oxoglutarate + CO2 (R00268, EC 1.1.1.42). Catalysed by isocitrate dehydrogenase: J163_03985. Alternatively: Isocitrate + NADP+ <=> 2-Oxoglutarate + CO2 + NADPH + H+ (R00267, EC 1.1.1.42). Catalysed by isocitrate dehydrogenase: J163_03985. Alternatively: Isocitrate + NAD+ <=> 2-Oxoglutarate + CO2 + NADH + H+ (R00709, EC 1.1.1.41). Catalysed by isocitrate dehydrogenase (NAD+): J163_01169.

Reaction sequence 11:
Step 1: Chorismate <=> Prephenate (R01715, EC 5.4.99.5). Catalysed by chorismate mutase: J163_03804; chorismate mutase / prephenate dehydratase: J163_01798.
Step 2: Prephenate => Phenylpyruvate. Prephenate <=> Phenylpyruvate + H2O + CO2 (R01373, EC 4.2.1.51, 4.2.1.91). Catalysed by cyclohexadienyl dehydratase: J163_00715; chorismate mutase / prephenate dehydratase: J163_01798.
Step 3: Phenylpyruvate => L-Phenylalanine. L-Phenylalanine + 2-Oxoglutarate <=> Phenylpyruvate + L-Glutamate (R00694, EC 2.6.1.57, 2.6.1.9). Catalysed by histidinol-phosphate aminotransferase: J163_01776, J163_01974, J163_03582; aromatic-amino-acid transaminase: J163_00236.

Reaction sequence 12:
Step 1: Chorismate => Prephenate. Reaction R01715 (J163_03804, J163_01798), as in step 1 of reaction sequence 11.
Step 2: Prephenate => 3-(4-Hydroxyphenyl)pyruvate. Prephenate + NAD+ <=> 3-(4-Hydroxyphenyl)pyruvate + CO2 + NADH + H+ (R01728, EC 1.3.1.12). Catalysed by prephenate dehydrogenase: J163_01672.
Step 3: 3-(4-Hydroxyphenyl)pyruvate => L-Tyrosine. L-Tyrosine + 2-Oxoglutarate <=> 3-(4-Hydroxyphenyl)pyruvate + L-Glutamate (R00734, EC 2.6.1.57, 2.6.1.9). Catalysed by histidinol-phosphate aminotransferase: J163_01776, J163_01974, J163_03582; aromatic-amino-acid transaminase: J163_00236.

Reaction sequence 13:
Step 1: L-Glutamate => L-Glutamyl 5-phosphate. ATP + L-Glutamate <=> ADP + L-Glutamyl 5-phosphate (R00239, EC 2.7.2.11). Catalysed by glutamate 5-kinase: J163_02500.
Step 2: L-Glutamyl 5-phosphate => L-Glutamate 5-semialdehyde. L-Glutamate 5-semialdehyde + Orthophosphate + NADP+ <=> L-Glutamyl 5-phosphate + NADPH + H+ (R03313, EC 1.2.1.41). Catalysed by glutamate-5-semialdehyde dehydrogenase: J163_02499.
Step 3: L-Glutamate 5-semialdehyde => (S)-1-Pyrroline-5-carboxylate. L-Glutamate 5-semialdehyde <=> (S)-1-Pyrroline-5-carboxylate + H2O (R03314). Non-enzymatic.
Step 4: (S)-1-Pyrroline-5-carboxylate => L-Proline. L-Proline + NADP+ <=> (S)-1-Pyrroline-5-carboxylate + NADPH + H+ (R01251, EC 1.5.1.2). Catalysed by pyrroline-5-carboxylate reductase: J163_03086.

Reaction sequence 14:
Step 1: L-Serine + L-Homocysteine => L-Cystathionine. L-Serine + L-Homocysteine <=> L-Cystathionine + H2O (R01290, EC 4.2.1.22). Catalysed by cystathionine beta-synthase: J163_03761.
Step 2: L-Cystathionine => L-Cysteine. L-Cystathionine + H2O <=> L-Cysteine + Ammonia + 2-Oxobutanoate (R01001, EC 4.4.1.1). Catalysed by cystathionine gamma-lyase: J163_03760.

Reaction sequence 15 (genes listed for only part of it):
Step 1: L-Aspartate => 4-Phospho-L-aspartate. Reaction R00480 (J163_01964, J163_03071), as in step 1 of reaction sequence 2.
Step 2: 4-Phospho-L-aspartate => L-Aspartate 4-semialdehyde. Reaction R02291 (J163_02888), as in step 2 of reaction sequence 2.
Step 3: L-Aspartate 4-semialdehyde => L-Homoserine. Reaction R01773 (J163_03199, J163_01964), as in step 3 of reaction sequence 8. Alternatively: Reaction R01775 (J163_03199, J163_01964), as in step 3 of reaction sequence 8.
Step 4: L-Homoserine => O-Succinyl-L-homoserine. Succinyl-CoA + L-Homoserine <=> CoA + O-Succinyl-L-homoserine (R01777, EC 2.3.1.46). Catalysed by homoserine O-acetyltransferase/O-succinyltransferase: J163_02489, J163_03201.
Step 5: O-Succinyl-L-homoserine => L-Cystathionine. O-Succinyl-L-homoserine + L-Cysteine <=> L-Cystathionine + Succinate (R03260, EC 2.5.1.48). Catalysed by cystathionine gamma-synthase: J163_03200.
Step 6: From the product of step 3: L-Homoserine => O-Phospho-L-homoserine. Reaction R01771 (J163_01965), as in step 4 of reaction sequence 8.
Step 7: O-Phospho-L-homoserine => L-Cystathionine. Reaction R13363. No gene is listed for this step.
Step 8: L-Cystathionine => L-Homocysteine. Reaction R01286. No gene is listed for this step.
Step 9: L-Homocysteine => L-Methionine. 5-Methyltetrahydrofolate + L-Homocysteine <=> Tetrahydrofolate + L-Methionine (R00946, EC 2.1.1.13). Catalysed by 5-methyltetrahydrofolate--homocysteine methyltransferase: J163_01708, J163_01709. Alternatively: 5-Methyltetrahydropteroyltri-L-glutamate + L-Homocysteine <=> Tetrahydropteroyltri-L-glutamate + L-Methionine (R04405, EC 2.1.1.14). Catalysed by 5-methyltetrahydropteroyltriglutamate--homocysteine methyltransferase: J163_00451.

Reaction sequence 16 (genes listed for only part of it):
Step 1: Pyruvate => (R)-2-Methylmalate. Reaction R07399. No gene is listed for this step.
Step 2: (R)-2-Methylmalate => 2-Methylmaleate. (R)-2-Methylmalate <=> 2-Methylmaleate + H2O (R03896, EC 4.2.1.35). Catalysed by 3-isopropylmalate/(R)-2-methylmalate dehydratase large subunit: J163_03618; 3-isopropylmalate/(R)-2-methylmalate dehydratase small subunit: J163_03617.
Step 3: 2-Methylmaleate => D-erythro-3-Methylmalate. 2-Methylmaleate + H2O <=> D-erythro-3-Methylmalate (R03898, EC 4.2.1.35). Catalysed by 3-isopropylmalate/(R)-2-methylmalate dehydratase large subunit: J163_03618; 3-isopropylmalate/(R)-2-methylmalate dehydratase small subunit: J163_03617.
Step 4: D-erythro-3-Methylmalate => 2-Oxobutanoate. 2-Oxobutanoate + CO2 + NADH + H+ <=> D-erythro-3-Methylmalate + NAD+ (R00994, EC 1.1.1.85). Catalysed by 3-isopropylmalate dehydrogenase: J163_03616.

Reaction sequence 17 (genes listed for only part of it):
Step 1: 3-Phospho-D-glycerate <=> 3-Phosphonooxypyruvate. 3-Phospho-D-glycerate + NAD+ <=> 3-Phosphonooxypyruvate + NADH + H+ (R01513, EC 1.1.1.95). Catalysed by D-3-phosphoglycerate dehydrogenase / 2-oxoglutarate reductase: J163_00132, J163_01988.
Step 2: 3-Phosphonooxypyruvate <=> O-Phospho-L-serine. O-Phospho-L-serine + 2-Oxoglutarate <=> 3-Phosphonooxypyruvate + L-Glutamate (R04173, EC 2.6.1.52). Catalysed by phosphoserine aminotransferase: J163_01797.
Step 3: O-Phospho-L-serine => L-Serine. Reaction R00582. No gene is listed for this step.

Further reactions:
  L-Threonine => 2-Oxobutanoate. L-Threonine <=> 2-Oxobutanoate + Ammonia (R00996, EC 4.3.1.19). Catalysed by threonine dehydratase: J163_00497, J163_03614.
  L-Methionine => S-Adenosyl-L-methionine. Orthophosphate + Diphosphate + S-Adenosyl-L-methionine <=> ATP + L-Methionine + H2O (R00177, EC 2.5.1.6). Catalysed by S-adenosylmethionine synthetase: J163_00935.
  N-Acetylornithine => L-Ornithine. N-Acetylornithine + H2O <=> Acetate + L-Ornithine (R00669, EC 3.5.1.16). Catalysed by acetylornithine deacetylase: J163_02506.
  L-Arginine => L-Ornithine + Urea. L-Arginine + H2O <=> L-Ornithine + Urea (R00551, EC 3.5.3.1). Catalysed by arginase: J163_04137.
  D-Fructose 6-phosphate <=> D-Fructose 1,6-bisphosphate. ATP + D-Fructose 6-phosphate <=> ADP + D-Fructose 1,6-bisphosphate (R00756, EC 2.7.1.11). Catalysed by ATP-dependent phosphofructokinase / diphosphate-dependent phosphofructokinase: J163_03597.
  D-Fructose 1,6-bisphosphate <=> D-Glyceraldehyde 3-phosphate. D-Fructose 1,6-bisphosphate <=> Glycerone phosphate + D-Glyceraldehyde 3-phosphate (R01068, EC 4.1.2.13). Catalysed by fructose-bisphosphate aldolase, class I: J163_03502.
  Prephenate => L-Arogenate. Oxaloacetate + L-Arogenate <=> L-Aspartate + Prephenate (R01731, EC 2.6.1.57). Catalysed by aromatic-amino-acid transaminase: J163_00236.
  L-Arogenate => L-Phenylalanine. L-Arogenate <=> L-Phenylalanine + H2O + CO2 (R00691, EC 4.2.1.51, 4.2.1.91). Catalysed by cyclohexadienyl dehydratase: J163_00715; chorismate mutase / prephenate dehydratase: J163_01798.
  O-Acetyl-L-serine + Hydrogen sulfide => L-Cysteine. O-Acetyl-L-serine + Hydrogen sulfide <=> L-Cysteine + Acetate (R00897, EC 2.5.1.47). Catalysed by cysteine synthase: J163_03499, J163_03785.
  D-Ribose 5-phosphate => 5-Phospho-alpha-D-ribose 1-diphosphate. ATP + D-Ribose 5-phosphate <=> AMP + 5-Phospho-alpha-D-ribose 1-diphosphate (R01049, EC 2.7.6.1). Catalysed by ribose-phosphate pyrophosphokinase: J163_01072.
  3-Methyl-2-oxobutanoic acid => alpha-Isopropylmalate. alpha-Isopropylmalate + CoA <=> Acetyl-CoA + 3-Methyl-2-oxobutanoic acid + H2O (R01213, EC 2.3.3.13). Catalysed by 2-isopropylmalate synthase: J163_03615.
  alpha-Isopropylmalate => (2R,3S)-3-Isopropylmalate. (2R,3S)-3-Isopropylmalate <=> alpha-Isopropylmalate (R10170, EC 4.2.1.33). Catalysed by 3-isopropylmalate/(R)-2-methylmalate dehydratase large subunit: J163_03618; 3-isopropylmalate/(R)-2-methylmalate dehydratase small subunit: J163_03617.
  (2R,3S)-3-Isopropylmalate => 4-Methyl-2-oxopentanoate. (2R,3S)-3-Isopropylmalate + NAD+ <=> 4-Methyl-2-oxopentanoate + CO2 + NADH + H+ (R10052, EC 1.1.1.85). Catalysed by 3-isopropylmalate dehydrogenase: J163_03616.
  L-Aspartate => L-Asparagine. ATP + L-Aspartate + L-Glutamine + H2O <=> AMP + Diphosphate + L-Asparagine + L-Glutamate (R00578, EC 6.3.5.4). Catalysed by asparagine synthase (glutamine-hydrolysing): J163_00160, J163_00168, J163_01576, J163_01618.
  L-Glutamate => L-Glutamine. ATP + L-Glutamate + Ammonia <=> ADP + Orthophosphate + L-Glutamine (R00253, EC 6.3.1.2). Catalysed by glutamine synthetase: J163_00318, J163_02638, J163_02640.
  L-Glutamine => L-Glutamate. 2 L-Glutamate + NADP+ <=> L-Glutamine + 2-Oxoglutarate + NADPH + H+ (R00114, EC 1.4.1.13). Catalysed by glutamate synthase (NADPH) large chain: J163_00143; glutamate synthase (NADPH) small chain: J163_00142.
  L-Threonine <=> Glycine. L-Threonine <=> Glycine + Acetaldehyde (R00751, EC 4.1.2.48). Catalysed by threonine aldolase: J163_00596.
  Glycine <=> L-Serine. 5,10-Methylenetetrahydrofolate + Glycine + H2O <=> Tetrahydrofolate + L-Serine (R00945, EC 2.1.2.1). Catalysed by glycine hydroxymethyltransferase: J163_00862.
  L-Serine => Pyruvate. L-Serine <=> Pyruvate + Ammonia (R00220, EC 4.3.1.17, 4.3.1.19). Catalysed by L-serine dehydratase: J163_03197; threonine dehydratase: J163_00497, J163_03614.
  2-Oxoglutarate <=> L-Glutamate. L-Alanine + 2-Oxoglutarate <=> Pyruvate + L-Glutamate (R00258, EC 2.6.1.2). Catalysed by alanine-synthesizing transaminase: J163_03656.
  (S)-1-Pyrroline-5-carboxylate => L-Proline. L-Proline + NAD+ <=> (S)-1-Pyrroline-5-carboxylate + NADH + H+ (R01248, EC 1.5.1.2). Catalysed by pyrroline-5-carboxylate reductase: J163_03086.
  O-Phospho-L-serine => L-Cysteine. O-Phospho-L-serine + Hydrogen sulfide <=> L-Cysteine + Orthophosphate (R07274, EC 2.5.1.47). Catalysed by cysteine synthase: J163_03499, J163_03785.
  L-Phenylalanine => L-Tyrosine. Tetrahydrobiopterin + L-Phenylalanine + Oxygen <=> Dihydrobiopterin + L-Tyrosine + H2O (R01795, EC 1.14.16.1). Catalysed by phenylalanine-4-hydroxylase: J163_00287.
  L-Histidinol => L-Histidine. L-Histidinol + 2 NAD+ + H2O <=> L-Histidine + 2 NADH + 2 H+ (R01158, EC 1.1.1.23). Catalysed by histidinol dehydrogenase: J163_01973.
  L-Leucine <=> 4-Methyl-2-oxopentanoate. L-Leucine + 2-Oxoglutarate <=> 4-Methyl-2-oxopentanoate + L-Glutamate (R01090, EC 2.6.1.42). Catalysed by branched-chain amino acid aminotransferase: J163_01049.

This pathway is Biosynthesis of amino acids - Xanthomonas citri pv. citri MN11.
KEGG pathway xcr01230
Class: Pathway map

This map presents a modular architecture of the biosynthesis pathways of twenty amino acids, which may be viewed as consisting of the core part and its extensions. The core part is the KEGG module for conversion of three-carbon compounds from glyceraldehyde-3P to pyruvate, together with the pathways around serine and glycine. This KEGG module is the most conserved one in the KEGG MODULE database and is found in almost all the completely sequenced genomes. The extensions are the pathways containing the reaction modules RM001, RM033, RM032, and RM002 for biosynthesis of branched-chain amino acids (left) and basic amino acids (bottom), and the pathways for biosynthesis of histidine and aromatic amino acids (top right). It is interesting to note that the so-called essential amino acids that cannot be synthesized in human and other organisms generally appear in these extensions. Furthermore, the bottom extension of basic amino acids appears to be most divergent containing multiple pathways for lysine biosynthesis and multiple gene sets for arginine biosynthesis.

Modules complete in this genome:
  Valine/isoleucine biosynthesis, pyruvate => valine / 2-oxobutanoate => isoleucine (M00019)
  Shikimate pathway, phosphoenolpyruvate + erythrose-4P => chorismate (M00022)
  Tryptophan biosynthesis, chorismate => tryptophan (M00023)
  Phenylalanine biosynthesis, chorismate => phenylpyruvate => phenylalanine (M00024)
  Tyrosine biosynthesis, chorismate => HPP => tyrosine (M00025)
  Histidine biosynthesis, PRPP => histidine (M00026)
  Ornithine biosynthesis, glutamate => ornithine (M00028)
  Cysteine biosynthesis, homocysteine + serine => cysteine (M00338)
  Citrate cycle, first carbon oxidation, oxaloacetate => 2-oxoglutarate (M00010)
  Glycolysis, core module involving three-carbon compounds (M00002)
  PRPP biosynthesis, ribose-5P => PRPP (M00005)
  Pentose phosphate pathway, non-oxidative phase, fructose-6P => ribose-5P (M00007)
  Proline biosynthesis, glutamate => proline (M00015)
  Lysine biosynthesis, succinyl-DAP pathway, aspartate => lysine (M00016)
  Threonine biosynthesis, aspartate => homoserine => threonine (M00018)
  Isoleucine biosynthesis, threonine => 2-oxobutanoate => isoleucine (M00570)
  Leucine biosynthesis, 2-oxoisovalerate => 2-oxoisocaproate (M00432)
  Arginine biosynthesis, glutamate => acetylcitrulline => arginine (M00845)
